SRR9205640.asm1 (Gibbons-Lab/2021_microbiome_course_data): Folate biosynthesis
Organism: an organism or community that the file does not name
6 reactions and 4 genes.
The model file names no subsystems; reactions are grouped by the subsystem or pathway that their identifiers have in BiGG, VMH, KEGG or MetaCyc, so a group may be only a fragment of its pathway.

1. DACL
   4-aminobenzoate-glutamate + H2O + H+ <=> 4-Aminobenzoate + D-Glutamate  (cytosol)

2. Dihydropteroate synthase (DHPS)
   2 Amino 4 hydroxy 6 hydroxymethyl 7 8 dihydropteridine + 4-Aminobenzoate => Dihydropteroate + H2O  (cytosol)
   Genes: k141_16_154

3. Dihydrofolate:NAD+ oxidoreductase (DHFOR), EC 1.5.1.3
   Folate + H+ + Nicotinamide adenine dinucleotide - reduced => 7,8-Dihydrofolate + Nicotinamide adenine dinucleotide  (cytosol)
   Genes: k141_41_178

4. Dihydroneopterin aldolase (DHNPA_1)
   Dihydroneopterin => 2 Amino 4 hydroxy 6 hydroxymethyl 7 8 dihydropteridine + Glycolaldehyde  (cytosol)
   Genes: k141_18_20 or k141_41_84

5. 5,6,7,8-Tetrahydrofolate:NAD+ oxidoreductase (THFOR1), EC 1.5.1.3
   Folate + 2 H+ + 2 Nicotinamide adenine dinucleotide - reduced => 2 Nicotinamide adenine dinucleotide + 5,6,7,8-Tetrahydrofolate  (cytosol)
   Genes: k141_41_178

6. 5,6,7,8-Tetrahydrofolate:NADP+ oxidoreductase (THFOR2), EC 1.5.1.3
   Folate + 2 H+ + 2 Nicotinamide adenine dinucleotide phosphate - reduced => 2 Nicotinamide adenine dinucleotide phosphate + 5,6,7,8-Tetrahydrofolate  (cytosol)
   Genes: k141_41_178

Genes: k141_41_178, k141_18_20, k141_41_84, k141_16_154